One subsystem of AGORA2 Streptococcus agalactiae FSL S3 005, a genome-scale metabolic model of Streptococcus agalactiae FSL S3 005, version 2.01: 5 reactions and 4 genes.

1. Lysine biosynthesis AAA pathway 2/AcetylCoA to Lysine
   N2-Acetyl-L-aminoadipyl-delta-phosphate + NADPH → N2-Acetyl-L-aminoadipate semialdehyde + NADP+ + phosphate  (cytosol)
   Genes: SAG0046_RS115490 or WP_000542443.1
   MetaNetX MNXR22677

2. N2-(D-1-carboxylethyl)-L-lysine:NADP+ oxidoreductase (L-lysine-forming)
   H2O + Lysopine + NADP+ ⇌ H+ + L-lysine + NADPH + Pyruvate  (cytosol)
   Genes: SAG0046_RS116935 or WP_001881026.1

3. dihydrodipicolinate synthase, EC 4.3.3.7
   L-Aspartate 4-semialdehyde + Pyruvate → 2,3-Dihydrodipicolinate + 2 H2O + H+  (cytosol)
   MetaNetX MNXR1557

4. dihydrodipicolinate reductase (NADPH), EC 1.3.1.26
   2,3-Dihydrodipicolinate + H+ + NADPH → NADP+ + 2,3,4,5-Tetrahydrodipicolinate  (cytosol)
   MetaNetX MNXR1556

5. 2,3,4,5-Tetrahydrodipicolinate conversion to L-2-Amino-6-oxopimelate (spontaneous)
   H2O + H+ + 2,3,4,5-Tetrahydrodipicolinate → L-2-Amino-6-oxopimelate  (cytosol)

Genes: SAG0046_RS115490, WP_000542443.1, SAG0046_RS116935, WP_001881026.1

Subsystem: Lysine metabolism